Cardiolipin Biosynthesis CL(i-13:0/16:0/i-19:0/i-19:0) (SMP0315546)

Organism: Mus musculus
Category: Metabolite Pathway / Metabolic

Description:
Cardiolipin (CL) is an important component of the inner mitochondrial membrane where it constitutes about 20% of the total lipid composition. It is essential for the optimal function of numerous enzymes that are involved in mitochondrial energy metabolism (Wikipedia). Cardiolipin biosynthesis occurs mainly in the mitochondria, but there also exists an alternative synthesis route for CDP-diacylglycerol that takes place in the endoplasmic reticulum. This second route may supplement this pathway. All membrane-localized enzymes are coloured dark green in the image. First, dihydroxyacetone phosphate (or glycerone phosphate) from glycolysis is used by the cytosolic enzyme glycerol-3-phosphate dehydrogenase [NAD(+)] to synthesize sn-glycerol 3-phosphate. Second, the mitochondrial outer membrane enzyme glycerol-3-phosphate acyltransferase esterifies an acyl-group to the sn-1 position of sn-glycerol 3-phosphate to form 1-acyl-sn-glycerol 3-phosphate (lysophosphatidic acid or LPA). Third, the enzyme 1-acyl-sn-glycerol-3-phosphate acyltransferase converts LPA into phosphatidic acid (PA or 1,2-diacyl-sn-glycerol 3-phosphate) by esterifying an acyl-group to the sn-2 position of the glycerol backbone. PA is then transferred to the inner mitochondrial membrane to continue cardiolipin synthesis. Fourth, magnesium-dependent phosphatidate cytidylyltransferase catalyzes the conversion of PA into CDP-diacylglycerol. Fifth, CDP-diacylglycerol--glycerol-3-phosphate 3-phosphatidyltransferase synthesizes phosphatidylglycerophosphate (PGP). Sixth, phosphatidylglycerophosphatase and protein-tyrosine phosphatase dephosphorylates PGP to form phosphatidylglycerol (PG). Last, cardiolipin synthase catalyzes the synthesis of cardiolipin by transferring a phosphatidyl group from a second CDP-diacylglycerol to PG. It requires a divalent metal cation cofactor.

References:
PMID 3027100, PMID 3755721, PMID 3015943, PMID 1721057, PMID 16682971, PMID 16141072